One subsystem of 1150298.0 (lanl/friendlyNets), a genome-scale metabolic model of Fusicatenibacter saccharivorans: 3 reactions and 6 genes.
The model file names no subsystems; reactions are grouped by the subsystem or pathway that their identifiers have in BiGG, VMH, KEGG or MetaCyc, so a group may be only a fragment of its pathway.

1. (R,R)-tartrate hydro-lyase (oxaloacetate-forming), EC 4.2.1.32
   Tartrate -> H2O + Oxaloacetate  (cytosol)
   Genes: WP_022461435.1 or WP_022461178.1 or WP_022461434.1 or WP_022461177.1

2. 4-hydroxy-2-oxoglutarate glyoxylate-lyase (pyruvate-forming), EC 4.1.3.16, 4.1.3.42
   4-Hydroxy-2-oxoglutarate <-> Glyoxalate + Pyruvate  (cytosol)
   Genes: WP_055219151.1 and WP_055219151.1

3. 2-Phosphoglycolate phosphohydrolase, EC 3.1.3.18
   2-Phosphoglycolate + H2O -> Glycolate + Phosphate  (cytosol)
   Genes: PGS38_RS14575

Subsystem: Glyoxylate and dicarboxylate metabolism